MAG4 (Sahak212/metabolic_models): purine ribonucleosides degradation
Organism: an organism or community that the file does not name
16 reactions and 4 genes.

- H2O + H+ + Adenosine → NH3 + Inosine in the cytosol. Adenosine aminohydrolase (EC 3.5.4.4), encoded by contig_4_408522_407767.
- Phosphate + Inosine ⇌ Ribose 1-phosphate + HYXN in the cytosol. inosine:phosphate alpha-D-ribosyltransferase (EC 2.4.2.1), encoded by contig_4_6685_5924 or contig_4_408522_407767.
- Phosphate + Deoxyinosine ⇌ HYXN + deoxyribose-1-phosphate in the cytosol. Deoxyinosine:orthophosphate ribosyltransferase (EC 2.4.2.2, 2.4.2.4), encoded by contig_2_509216_510511 or contig_4_6685_5924 or contig_4_408522_407767.
- Phosphate + Deoxyguanosine ⇌ Guanine + deoxyribose-1-phosphate in the cytosol. Deoxyguanosine:orthophosphate ribosyltransferase (EC 2.4.2.2, 2.4.2.4), encoded by contig_2_509216_510511 or contig_4_6685_5924 or contig_4_408522_407767.
- Phosphate + Guanosine ⇌ Ribose 1-phosphate + Guanine in the cytosol. guanosine:phosphate alpha-D-ribosyltransferase (EC 2.4.2.1), encoded by contig_4_6685_5924 or contig_4_408522_407767.
- Ribose 1-phosphate ⇌ ribose-5-phosphate in the cytosol. D-Ribose 1,5-phosphomutase (EC 5.4.2.7, 2.7.5.6), encoded by contig_2_508019_509182.
- Phosphate + Adenosine ⇌ Adenine + Ribose 1-phosphate in the cytosol. Adenosine:phosphate alpha-D-ribosyltransferase (EC 2.4.2.1), encoded by contig_4_6685_5924 or contig_4_408522_407767.
- Phosphate + Deoxyadenosine ⇌ Adenine + deoxyribose-1-phosphate in the cytosol. Deoxyadenosine:orthophosphate ribosyltransferase (EC 2.4.2.1), encoded by contig_4_6685_5924 or contig_4_408522_407767.
- Phosphate + Deoxyuridine ⇌ Uracil + deoxyribose-1-phosphate in the cytosol. deoxyuridine:orthophosphate 2-deoxy-D-ribosyltransferase (EC 2.4.2.2, 2.4.2.4), encoded by contig_2_509216_510511 or contig_4_6685_5924 or contig_4_408522_407767.
- deoxyribose-1-phosphate ⇌ deoxyribose-5-phosphate in the cytosol. 2-Deoxy-D-ribose 1-phosphate 1,5-phosphomutase (EC 5.4.2.7, 2.7.5.6), encoded by contig_2_508019_509182.
- Phosphate + Nebularine ⇌ Ribose 1-phosphate + Purine in the cytosol. purine-nucleoside:phosphate ribosyltransferase (EC 2.4.2.1), encoded by contig_4_6685_5924 or contig_4_408522_407767.
- Ribose 1-phosphate ⇌ alpha-D-Ribose 5-phosphate in the cytosol. D-Ribose 1,5-phosphomutase (EC 5.4.2.7, 2.7.5.6), encoded by contig_2_508019_509182.
- Phosphate + N-Ribosylnicotinamide → H+ + Ribose 1-phosphate + Nicotinamide in the cytosol. N-Ribosylnicotinamide:orthophosphate ribosyltransferase (EC 2.4.2.1), encoded by contig_4_6685_5924 or contig_4_408522_407767.
- Phosphate + Nicotinate D-ribonucleoside → H+ + Ribose 1-phosphate + Niacin in the cytosol. Nicotinate D-ribonucleoside:orthophosphate ribosyltransferase (EC 2.4.2.1), encoded by contig_4_6685_5924 or contig_4_408522_407767.
- Phosphate + Xanthosine → Ribose 1-phosphate + XAN in the cytosol. Xanthosine:orthophosphate ribosyltransferase (EC 2.4.2.1), encoded by contig_4_6685_5924 or contig_4_408522_407767.
- H2O + H+ + Deoxyadenosine → NH3 + Deoxyinosine in the cytosol. Deoxyadenosine aminohydrolase (EC 3.5.4.4), encoded by contig_4_408522_407767.

Genes: contig_2_508019_509182, contig_4_408522_407767, contig_4_6685_5924, contig_2_509216_510511